# Amino Sugar and Nucleotide Sugar Metabolism III (SMP0451072)

Organism: Prevotella salivae DSM 15606
Category: Metabolite Pathway / Metabolic
Propagated by homology from SMP0000914

## Summary
The synthesis of amino sugars and nucleotide sugars starts with the phosphorylation of N-Acetylmuramic acid (MurNac) through its transport from the periplasmic space to the cytoplasm. Once in the cytoplasm, MurNac and water undergo a reversible reaction catalyzed by N-acetylmuramic acid 6-phosphate etherase, producing a D-lactic acid and N-Acetyl-D-Glucosamine 6-phosphate. This latter compound can also be introduced into the cytoplasm through a phosphorylating PTS permase in the inner membrane that allows for the transport of N-Acetyl-D-glucosamine from the periplasmic space. N-Acetyl-D-Glucosamine 6-phosphate can also be obtained from chitin dependent reactions. Chitin is hydrated through a bifunctional chitinase to produce chitobiose. This in turn gets hydrated by a beta-hexosaminidase to produce N-acetyl-D-glucosamine. The latter undergoes an atp dependent phosphorylation leading to the production of N-Acetyl-D-Glucosamine 6-phosphate. N-Acetyl-D-Glucosamine 6-phosphate is then be deacetylated in order to produce Glucosamine 6-phosphate through a N-acetylglucosamine-6-phosphate deacetylase. This compound can either be isomerized or deaminated into Beta-D-fructofuranose 6-phosphate through a glucosamine-fructose-6-phosphate aminotransferase and a glucosamine-6-phosphate deaminase respectively. Glucosamine 6-phosphate undergoes a reversible reaction to glucosamine 1 phosphate through a phosphoglucosamine mutase. This compound is then acetylated through a bifunctional protein glmU to produce a N-Acetyl glucosamine 1-phosphate. N-Acetyl glucosamine 1-phosphate enters the nucleotide sugar synthesis by reacting with UTP and hydrogen ion through a bifunctional protein glmU releasing pyrophosphate and a Uridine diphosphate-N-acetylglucosamine.This compound can either be isomerized into a UDP-N-acetyl-D-mannosamine or undergo a reaction with phosphoenolpyruvic acid through UDP-N-acetylglucosamine 1-carboxyvinyltransferase releasing a phosphate and a UDP-N-Acetyl-alpha-D-glucosamine-enolpyruvate. UDP-N-acetyl-D-mannosamine undergoes a NAD dependent dehydrogenation through a UDP-N-acetyl-D-mannosamine dehydrogenase, releasing NADH, a hydrogen ion and a UDP-N-Acetyl-alpha-D-mannosaminuronate, This compound is then used in the production of enterobacterial common antigens. UDP-N-Acetyl-alpha-D-glucosamine-enolpyruvate is reduced through a NADPH dependent UDP-N-acetylenolpyruvoylglucosamine reductase, releasing a NADP and a UDP-N-acetyl-alpha-D-muramate. This compound is involved in the D-glutamine and D-glutamate metabolism.